One subsystem of 1017.4 (emmamglass/Bacterial_Pathogens_GENRE_Database), a genome-scale metabolic model of Capnocytophaga gingivalis: 10 reactions and 14 genes.
The model file names no subsystems; reactions are grouped by the subsystem or pathway that their identifiers have in BiGG, VMH, KEGG or MetaCyc, so a group may be only a fragment of its pathway.
Identifiers like pgo:FSB84_11040 are KEGG genes, often of other species, which seem to stand in for this genome's matching genes.

reaction | equation | compartment | EC | gene rule | PMID
UDP-glucose:glycogen 4-alpha-D-glucosyltransferase | UDP → UDP-glucose | cytosol | 2.4.1.11, 2.4.1.12, 2.4.1.168 | pgo:FSB84_11040 or coc:Coch_1285 or cgh:CGC50_08345 or pspw:BJG93_27045 | -
D-Glucoside glucohydrolase | D-Glucoside + H2O ⇌ D-Glucose + ROH | cytosol | 3.2.1.21 | cgh:CGC50_07275 or salh:HMF8227_00894 or boa:Bovatus_02460 | -
Cellobiose Glucohydrolase | CELB + H2O ⇌ 2 beta-D-Glucose | cytosol | 3.2.1.21 | cgh:CGC50_07275 or salh:HMF8227_00894 or boa:Bovatus_02460 | -
1,4-alpha-D-glucan glucohydrolase | H2O → beta-D-Glucose | cytosol | 3.2.1.21, 3.2.1.3 | cgh:CGC50_07275 or salh:HMF8227_00894 or boa:Bovatus_02460 | -
alpha-maltose 1-phosphate:(1->4)-alpha-D-glucan 4-alpha-D-maltosyltransferase | 4-O-alpha-D-glucopyranosyl-1-O-phosphonato-alpha-D-glucopyranose ⇌ Phosphate + 2 Amylose | cytosol | 2.4.99.16 | dto:TOL2_C24810 or pgt:PGTDC60_0825 | -
1,4-alpha-D-Glucan:orthophosphate alpha-D-glucosyltransferase | Glucose-1-phosphate + Amylose ⇌ Starch + Phosphate | cytosol | 2.4.1.1 | coc:Coch_1285 | -
Beta-1,3-Glucan Exo-Hydrolase | H2O → ALPHA-D-GLUCOSE | cytosol | 3.2.1.3, 3.2.1.58, 3.2.1.59 | cgh:CGC50_00975 | -
Hexokinase | FRUCTOSE + ATP ⇌ ADP + H+ + 6-O-phosphonato-beta-D-fructofuranose | cytosol | 2.7.1.1, 2.7.1.4 | cgh:CGC50_04340 | -
UDP glucuronic epimerase | UDPglucuronate ⇌ UDPgalacturonate | cytosol | 5.1.3.6 | deo:CAY53_10930 | -
D-xylose xylohydrolase | H2O → beta-D-Xylose | cytosol | 3.2.1.37 | rix:RO1_03440 or byl:A4V09_16215 | -

Subsystem: Starch and sucrose metabolism